SRR9220087.asm1 (Gibbons-Lab/2021_microbiome_course_data): Pentose phosphate pathway
Organism: an organism or community that the file does not name
13 reactions and 14 genes.
The model file names no subsystems; reactions are grouped by the subsystem or pathway that their identifiers have in BiGG, VMH, KEGG or MetaCyc, so a group may be only a fragment of its pathway.

reaction | equation | compartment | EC | gene rule | PMID
2-dehydro-3-deoxy-phosphogluconate aldolase | 2-Dehydro-3-deoxy-D-gluconate 6-phosphate → Glyceraldehyde 3-phosphate + Pyruvate | cytosol | 4.1.2.14, 4.1.2.55 | - | -
Transaldolase | Glyceraldehyde 3-phosphate + Sedoheptulose 7-phosphate ⇌ D-Erythrose 4-phosphate + D-Fructose 6-phosphate | cytosol | 2.2.1.2 | k141_68_12 | -
Sedoheptulose 1,7-bisphosphate D-glyceraldehyde-3-phosphate-lyase | Sedoheptulose 1,7-bisphosphate ⇌ Dihydroxyacetone phosphate + D-Erythrose 4-phosphate | cytosol | 4.1.2.13 | k141_22_7 or k141_52_18 | -
Transketolase | D-Erythrose 4-phosphate + D-Xylulose 5-phosphate ⇌ D-Fructose 6-phosphate + Glyceraldehyde 3-phosphate | cytosol | 2.2.1.1 | k141_44_34 or k141_44_35 or k141_66_30 or k141_66_31 or (k141_44_34 and k141_44_35) or (k141_44_34 and k141_66_30) or (k141_66_30 and k141_66_31) | -
Transketolase | Alpha-D-Ribose 5-phosphate + D-Xylulose 5-phosphate ⇌ Glyceraldehyde 3-phosphate + Sedoheptulose 7-phosphate | cytosol | 2.2.1.1 | k141_44_34 or k141_44_35 or k141_66_30 or k141_66_31 or (k141_44_34 and k141_44_35) or (k141_44_34 and k141_66_30) or (k141_66_30 and k141_66_31) | -
Phosphofructokinase (s7p) | ATP + Sedoheptulose 7-phosphate → ADP + H+ + Sedoheptulose 1,7-bisphosphate | cytosol | 2.7.1.11 | k141_74_167 | -
Sedoheptulose-bisphosphatase | H2O + Sedoheptulose 1,7-bisphosphate → Phosphate + Sedoheptulose 7-phosphate | cytosol | 3.1.3.11, 3.1.3.37 | k141_45_12 | -
G6PDH1 | D-Glucose 6-phosphate + Nicotinamide adenine dinucleotide → 6-phospho-D-glucono-1,5-lactone + H+ + Nicotinamide adenine dinucleotide - reduced | cytosol | 1.1.1.363, 1.1.1.388 | - | -
6-phosphogluconolactonase | 6-phospho-D-glucono-1,5-lactone + H2O → 6-Phospho-D-gluconate + H+ | cytosol | 3.1.1.31 | k141_26_20 | -
Glucose 6 phosphate isomerase | D-Glucose 6-phosphate ⇌ Beta D glucose 6 phosphate | cytosol | 5.1.3.15, 5.3.1.9 | k141_40_3 | -
Ribose-5-phosphate isomerase | Alpha-D-Ribose 5-phosphate ⇌ D-Ribulose 5-phosphate | cytosol | 5.3.1.6 | k141_85_22 | -
Ribulose 5-phosphate 3-epimerase | D-Ribulose 5-phosphate ⇌ D-Xylulose 5-phosphate | cytosol | 5.1.3.1 | k141_59_6 | -
Phosphoketolase (xylulose-5-phosphate utilizing) | Phosphate + D-Xylulose 5-phosphate → Acetyl phosphate + Glyceraldehyde 3-phosphate + H2O | cytosol | - | k141_76_6 | -